AGORA2 Burkholderia cepacia GG4: Fatty acid synthesis (part 1 of 2)
Organism: Burkholderia cepacia GG4
131 reactions and 71 genes.

1. 10-methyl-undecanoyl-ACPmalonyl-[acyl-carrier-protein] C-acyltransferase (decarboxylating), EC 2.3.1.41
   10-methyl-undecanoyl-ACP + proton + Malonyl-[acyl-carrier protein] -> 12-methyl-3-oxo-tridecanoyl-ACP + acyl carrier protein + Carbon dioxide  (cytosol)
   Genes: g.23290.CDS.2154 and g.23290.CDS.2569

2. 12-methyl-3-oxo-tridecanoyl-ACPNADP+ oxidoreductase, EC 1.1.1.100
   12-methyl-3-oxo-tridecanoyl-ACP + proton + Nicotinamide adenine dinucleotide phosphate - reduced <-> 12-methyl-3-hydroxy-tridecanoyl-ACP + Nicotinamide adenine dinucleotide phosphate  (cytosol)
   Genes: g.23290.CDS.5013 or g.23290.CDS.1153 or g.23290.CDS.5092 or g.23290.CDS.4351 or g.23290.CDS.4487 or g.23290.CDS.3587 or g.23290.CDS.4891 or g.23290.CDS.4399 or g.23290.CDS.6091 or g.23290.CDS.3235 or g.23290.CDS.4887 or g.23290.CDS.1329 or g.23290.CDS.5541 or g.23290.CDS.1107 or g.23290.CDS.2395 or g.23290.CDS.2933 or g.23290.CDS.3523 or g.23290.CDS.271 or g.23290.CDS.4001 or g.23290.CDS.3712 or g.23290.CDS.6090 or g.23290.CDS.4488 or g.23290.CDS.4031 or g.23290.CDS.5750 or g.23290.CDS.4853 or g.23290.CDS.5110 or g.23290.CDS.6026 or g.23290.CDS.3278 or g.23290.CDS.4599 or g.23290.CDS.4204

3. acyl-[acyl-carrier-protein] synthetase  (n-C12:0), EC 6.2.1.20
   acyl carrier protein + ATP + laurate -> AMP + Dodecanoyl-ACP (n-C12:0ACP) + Diphosphate  (cytosol)

4. 3-oxoacyl-[acyl-carrier-protein] synthase (n-C14:0), EC 2.3.1.41
   Dodecanoyl-ACP (n-C12:0ACP) + proton + Malonyl-[acyl-carrier protein] -> 3-Oxotetradecanoyl-[acyl-carrier protein] + acyl carrier protein + Carbon dioxide  (cytosol)
   Genes: g.23290.CDS.2569 and g.23290.CDS.2154

5. 3-oxoacyl-[acyl-carrier-protein] reductase (n-C14:0), EC 1.1.1.100
   3-Oxotetradecanoyl-[acyl-carrier protein] + proton + Nicotinamide adenine dinucleotide phosphate - reduced <-> (R)-3-Hydroxytetradecanoyl-[acyl-carrier protein] + Nicotinamide adenine dinucleotide phosphate  (cytosol)
   Genes: g.23290.CDS.4031 or g.23290.CDS.5750 or g.23290.CDS.4853 or g.23290.CDS.5110 or g.23290.CDS.6026 or g.23290.CDS.3278 or g.23290.CDS.4599 or g.23290.CDS.4204 or g.23290.CDS.3712 or g.23290.CDS.6090 or g.23290.CDS.4488 or g.23290.CDS.4887 or g.23290.CDS.1329 or g.23290.CDS.5541 or g.23290.CDS.1107 or g.23290.CDS.2395 or g.23290.CDS.271 or g.23290.CDS.3523 or g.23290.CDS.2933 or g.23290.CDS.4001 or g.23290.CDS.5013 or g.23290.CDS.1153 or g.23290.CDS.5092 or g.23290.CDS.4351 or g.23290.CDS.3587 or g.23290.CDS.4487 or g.23290.CDS.4399 or g.23290.CDS.4891 or g.23290.CDS.6091 or g.23290.CDS.3235

6. 3-hydroxyacyl-[acyl-carrier-protein] dehydratase (n-C14:0), EC 4.2.1.59
   (R)-3-Hydroxytetradecanoyl-[acyl-carrier protein] -> Water + trans-Tetradec-2-enoyl-[acyl-carrier protein]  (cytosol)

7. enoyl-[acyl-carrier-protein] reductase (NADH) (n-C14:0), EC 1.3.1.9
   proton + Nicotinamide adenine dinucleotide - reduced + trans-Tetradec-2-enoyl-[acyl-carrier protein] -> Myristoyl-ACP (n-C14:0ACP) + Nicotinamide adenine dinucleotide  (cytosol)

8. 3-oxoacyl-[acyl-carrier-protein] synthase (n-C16:0), EC 2.3.1.41
   proton + Malonyl-[acyl-carrier protein] + Myristoyl-ACP (n-C14:0ACP) -> 3-Oxohexadecanoyl-[acyl-carrier protein] + acyl carrier protein + Carbon dioxide  (cytosol)
   Genes: g.23290.CDS.2154 and g.23290.CDS.2569

9. 3-oxoacyl-[acyl-carrier-protein] reductase (n-C16:0), EC 1.1.1.100
   3-Oxohexadecanoyl-[acyl-carrier protein] + proton + Nicotinamide adenine dinucleotide phosphate - reduced <-> R-3-hydroxypalmitoyl-[acyl-carrier protein] + Nicotinamide adenine dinucleotide phosphate  (cytosol)
   Genes: g.23290.CDS.6026 or g.23290.CDS.4853 or g.23290.CDS.5110 or g.23290.CDS.5750 or g.23290.CDS.4031 or g.23290.CDS.4599 or g.23290.CDS.4204 or g.23290.CDS.3278 or g.23290.CDS.3712 or g.23290.CDS.4488 or g.23290.CDS.6090 or g.23290.CDS.5541 or g.23290.CDS.1329 or g.23290.CDS.4887 or g.23290.CDS.4001 or g.23290.CDS.3523 or g.23290.CDS.2933 or g.23290.CDS.271 or g.23290.CDS.2395 or g.23290.CDS.1107 or g.23290.CDS.4351 or g.23290.CDS.5092 or g.23290.CDS.1153 or g.23290.CDS.5013 or g.23290.CDS.6091 or g.23290.CDS.3235 or g.23290.CDS.4399 or g.23290.CDS.4891 or g.23290.CDS.3587 or g.23290.CDS.4487

10. 3-oxoacyl-[acyl-carrier-protein] synthase (n-C12:1), EC 2.3.1.41
   cis-dec-3-enoyl-[acyl-carrier protein] (n-C10:1) + proton + Malonyl-[acyl-carrier protein] -> 3-oxo-cis-dodec-5-enoyl-[acyl-carrier protein] + acyl carrier protein + Carbon dioxide  (cytosol)

11. 12-methyl-tridecanoyl-ACPmalonyl-[acyl-carrier-protein] C-acyltransferase (decarboxylating), EC 2.3.1.41
   12-methyl-tridecanoyl-ACP + proton + Malonyl-[acyl-carrier protein] -> 14-methyl-3-oxo-pentadecanoyl-ACP + acyl carrier protein + Carbon dioxide  (cytosol)
   Genes: g.23290.CDS.2569 and g.23290.CDS.2154

12. 14-methyl-3-oxo-pentadecanoyl-ACPNADP+ oxidoreductase, EC 1.1.1.100
   14-methyl-3-oxo-pentadecanoyl-ACP + proton + Nicotinamide adenine dinucleotide phosphate - reduced <-> 14-methyl-3-hydroxy-pentadecanoyl-ACP + Nicotinamide adenine dinucleotide phosphate  (cytosol)
   Genes: g.23290.CDS.4488 or g.23290.CDS.6090 or g.23290.CDS.3712 or g.23290.CDS.3278 or g.23290.CDS.4599 or g.23290.CDS.4204 or g.23290.CDS.4853 or g.23290.CDS.5110 or g.23290.CDS.5750 or g.23290.CDS.6026 or g.23290.CDS.4031 or g.23290.CDS.4891 or g.23290.CDS.4399 or g.23290.CDS.3235 or g.23290.CDS.6091 or g.23290.CDS.4487 or g.23290.CDS.3587 or g.23290.CDS.1153 or g.23290.CDS.5092 or g.23290.CDS.4351 or g.23290.CDS.5013 or g.23290.CDS.4001 or g.23290.CDS.2395 or g.23290.CDS.1107 or g.23290.CDS.3523 or g.23290.CDS.271 or g.23290.CDS.2933 or g.23290.CDS.1329 or g.23290.CDS.5541 or g.23290.CDS.4887

13. 3-oxoacyl-[acyl-carrier-protein] synthase (n-C16:1), EC 2.3.1.41
   proton + Malonyl-[acyl-carrier protein] + cis-tetradec-7-enoyl-[acyl-carrier protein] (n-C14:1) -> 3-oxo-cis-palm-9-eoyl-[acyl-carrier protein] + acyl carrier protein + Carbon dioxide  (cytosol)

14. 3-oxoacyl-[acyl-carrier-protein] synthase (n-C18:0), EC 2.3.1.41
   proton + Malonyl-[acyl-carrier protein] + Palmitoyl-ACP (n-C16:0ACP) -> 3-Oxooctadecanoyl-[acyl-carrier protein] + acyl carrier protein + Carbon dioxide  (cytosol)
   Genes: g.23290.CDS.2154 and g.23290.CDS.2569

15. 3-oxoacyl-[acyl-carrier-protein] reductase (n-C18:0), EC 1.1.1.100
   3-Oxooctadecanoyl-[acyl-carrier protein] + proton + Nicotinamide adenine dinucleotide phosphate - reduced <-> (R)-3-Hydroxyoctadecanoyl-[acyl-carrier protein] + Nicotinamide adenine dinucleotide phosphate  (cytosol)
   Genes: g.23290.CDS.3712 or g.23290.CDS.4488 or g.23290.CDS.6090 or g.23290.CDS.5750 or g.23290.CDS.4853 or g.23290.CDS.5110 or g.23290.CDS.6026 or g.23290.CDS.4031 or g.23290.CDS.3278 or g.23290.CDS.4599 or g.23290.CDS.4204 or g.23290.CDS.5092 or g.23290.CDS.1153 or g.23290.CDS.4351 or g.23290.CDS.5013 or g.23290.CDS.4399 or g.23290.CDS.4891 or g.23290.CDS.3235 or g.23290.CDS.6091 or g.23290.CDS.4487 or g.23290.CDS.3587 or g.23290.CDS.1329 or g.23290.CDS.5541 or g.23290.CDS.4887 or g.23290.CDS.4001 or g.23290.CDS.2395 or g.23290.CDS.1107 or g.23290.CDS.3523 or g.23290.CDS.2933 or g.23290.CDS.271

16. 3-hydroxyacyl-[acyl-carrier-protein] dehydratase (n-C18:0), EC 4.2.1.59
   (R)-3-Hydroxyoctadecanoyl-[acyl-carrier protein] -> Water + trans-octadec-2-enoyl-[acyl-carrier protein]  (cytosol)

17. enoyl-[acyl-carrier-protein] reductase (NADH) (n-C18:0), EC 1.3.1.9
   proton + Nicotinamide adenine dinucleotide - reduced + trans-octadec-2-enoyl-[acyl-carrier protein] -> Nicotinamide adenine dinucleotide + Octadecanoyl-ACP (n-C18:0ACP)  (cytosol)

18. 3-oxoacyl-[acyl-carrier-protein] synthase (n-C18:1), EC 2.3.1.41
   proton + cis-hexadec-9-enoyl-[acyl-carrier protein] (n-C16:1) + Malonyl-[acyl-carrier protein] -> 3-oxo-cis-vacc-11-enoyl-[acyl-carrier protein] + acyl carrier protein + Carbon dioxide  (cytosol)

19. 2-methylpropionyl-ACPmalonyl-[acyl-carrier-protein] C-acyltransferase (decarboxylating), EC 2.3.1.41
   2-methylpropionyl-ACP,isobutyryl-ACP + proton + Malonyl-[acyl-carrier protein] -> 4-methyl-3-oxo-pentanoyl-ACP + acyl carrier protein + Carbon dioxide  (cytosol)
   Genes: g.23290.CDS.2569 and g.23290.CDS.2154

20. 4-methyl-3-oxo-pentanoyl-ACPNADP+ oxidoreductase, EC 1.1.1.100
   4-methyl-3-oxo-pentanoyl-ACP + proton + Nicotinamide adenine dinucleotide phosphate - reduced <-> 4-methyl-3-hydroxy-pentanoyl-ACP + Nicotinamide adenine dinucleotide phosphate  (cytosol)
   Genes: g.23290.CDS.4001 or g.23290.CDS.1107 or g.23290.CDS.2395 or g.23290.CDS.3523 or g.23290.CDS.2933 or g.23290.CDS.271 or g.23290.CDS.1329 or g.23290.CDS.5541 or g.23290.CDS.4887 or g.23290.CDS.4399 or g.23290.CDS.4891 or g.23290.CDS.3235 or g.23290.CDS.6091 or g.23290.CDS.4487 or g.23290.CDS.3587 or g.23290.CDS.5092 or g.23290.CDS.1153 or g.23290.CDS.4351 or g.23290.CDS.5013 or g.23290.CDS.3278 or g.23290.CDS.4599 or g.23290.CDS.4204 or g.23290.CDS.5110 or g.23290.CDS.4853 or g.23290.CDS.5750 or g.23290.CDS.6026 or g.23290.CDS.4031 or g.23290.CDS.4488 or g.23290.CDS.6090 or g.23290.CDS.3712

21. 3-methylbutanoyl-ACPmalonyl-[acyl-carrier-protein] C-acyltransferase (decarboxylating), EC 2.3.1.41
   3-methylbutanoyl-ACP,isovaleryl-ACP + proton + Malonyl-[acyl-carrier protein] -> 5-methyl-3-oxo-hexanoyl-ACP + acyl carrier protein + Carbon dioxide  (cytosol)
   Genes: g.23290.CDS.2154 and g.23290.CDS.2569

22. 5-methyl-3-oxo-hexanoyl-ACPNADP+ oxidoreductase, EC 1.1.1.100
   5-methyl-3-oxo-hexanoyl-ACP + proton + Nicotinamide adenine dinucleotide phosphate - reduced <-> 5-methyl-3-hydroxy-hexanoyl-ACP + Nicotinamide adenine dinucleotide phosphate  (cytosol)
   Genes: g.23290.CDS.5092 or g.23290.CDS.1153 or g.23290.CDS.4351 or g.23290.CDS.5013 or g.23290.CDS.4891 or g.23290.CDS.4399 or g.23290.CDS.3235 or g.23290.CDS.6091 or g.23290.CDS.3587 or g.23290.CDS.4487 or g.23290.CDS.1329 or g.23290.CDS.5541 or g.23290.CDS.4887 or g.23290.CDS.4001 or g.23290.CDS.2395 or g.23290.CDS.1107 or g.23290.CDS.2933 or g.23290.CDS.3523 or g.23290.CDS.271 or g.23290.CDS.3712 or g.23290.CDS.4488 or g.23290.CDS.6090 or g.23290.CDS.5110 or g.23290.CDS.4853 or g.23290.CDS.5750 or g.23290.CDS.6026 or g.23290.CDS.4031 or g.23290.CDS.3278 or g.23290.CDS.4599 or g.23290.CDS.4204

23. 5-methyl-3-hydroxy-hexanoyl-ACP hydro-lyase, EC 4.2.1.59
   5-methyl-3-hydroxy-hexanoyl-ACP -> 5-methyl-trans-hex-2-enoyl-ACP + Water  (cytosol)

24. 5mthex2eACP[c][e]:nad[c]P+ oxidoreductase (A-specific), EC 1.3.1.10
   5-methyl-trans-hex-2-enoyl-ACP + proton + Nicotinamide adenine dinucleotide phosphate - reduced -> 5-methyl-hexanoyl-ACP + Nicotinamide adenine dinucleotide phosphate  (cytosol)

25. 5-methyl-hexanoyl-ACPmalonyl-[acyl-carrier-protein] C-acyltransferase (decarboxylating), EC 2.3.1.41
   5-methyl-hexanoyl-ACP + proton + Malonyl-[acyl-carrier protein] -> 7-methyl-3-oxo-octanoyl-ACP + acyl carrier protein + Carbon dioxide  (cytosol)
   Genes: g.23290.CDS.2569 and g.23290.CDS.2154

26. 7-methyl-3-oxo-octanoyl-ACPNADP+ oxidoreductase, EC 1.1.1.100
   7-methyl-3-oxo-octanoyl-ACP + proton + Nicotinamide adenine dinucleotide phosphate - reduced <-> 7-methyl-3-hydroxy-octanoyl-ACP + Nicotinamide adenine dinucleotide phosphate  (cytosol)
   Genes: g.23290.CDS.3712 or g.23290.CDS.4488 or g.23290.CDS.6090 or g.23290.CDS.6026 or g.23290.CDS.5750 or g.23290.CDS.4853 or g.23290.CDS.5110 or g.23290.CDS.4031 or g.23290.CDS.4599 or g.23290.CDS.4204 or g.23290.CDS.3278 or g.23290.CDS.4351 or g.23290.CDS.5092 or g.23290.CDS.1153 or g.23290.CDS.5013 or g.23290.CDS.6091 or g.23290.CDS.3235 or g.23290.CDS.4891 or g.23290.CDS.4399 or g.23290.CDS.3587 or g.23290.CDS.4487 or g.23290.CDS.5541 or g.23290.CDS.1329 or g.23290.CDS.4887 or g.23290.CDS.4001 or g.23290.CDS.2933 or g.23290.CDS.3523 or g.23290.CDS.271 or g.23290.CDS.1107 or g.23290.CDS.2395

27. 7-methyl-3-hydroxy-octanoyl-ACP hydro-lyase, EC 4.2.1.59
   7-methyl-3-hydroxy-octanoyl-ACP -> 7-methyl-trans-oct-2-enoyl-ACP + Water  (cytosol)

28. 7mtoct2eACP[c][e]:nad[c]P+ oxidoreductase (A-specific), EC 1.3.1.10
   7-methyl-trans-oct-2-enoyl-ACP + proton + Nicotinamide adenine dinucleotide phosphate - reduced -> 7-methyl-octanoyl-ACP + Nicotinamide adenine dinucleotide phosphate  (cytosol)

29. 7-methyl-octanoyl-ACPmalonyl-[acyl-carrier-protein] C-acyltransferase (decarboxylating), EC 2.3.1.41
   7-methyl-octanoyl-ACP + proton + Malonyl-[acyl-carrier protein] -> 9-methyl-3-oxo-decanoyl-ACP + acyl carrier protein + Carbon dioxide  (cytosol)
   Genes: g.23290.CDS.2569 and g.23290.CDS.2154

30. 9-methyl-3-oxo-decanoyl-ACPNADP+ oxidoreductase, EC 1.1.1.100
   9-methyl-3-oxo-decanoyl-ACP + proton + Nicotinamide adenine dinucleotide phosphate - reduced <-> 9-methyl-3-hydroxy-decanoyl-ACP + Nicotinamide adenine dinucleotide phosphate  (cytosol)
   Genes: g.23290.CDS.1329 or g.23290.CDS.5541 or g.23290.CDS.4887 or g.23290.CDS.4001 or g.23290.CDS.1107 or g.23290.CDS.2395 or g.23290.CDS.3523 or g.23290.CDS.2933 or g.23290.CDS.271 or g.23290.CDS.1153 or g.23290.CDS.5092 or g.23290.CDS.4351 or g.23290.CDS.5013 or g.23290.CDS.4399 or g.23290.CDS.4891 or g.23290.CDS.6091 or g.23290.CDS.3235 or g.23290.CDS.3587 or g.23290.CDS.4487 or g.23290.CDS.5750 or g.23290.CDS.4853 or g.23290.CDS.5110 or g.23290.CDS.6026 or g.23290.CDS.4031 or g.23290.CDS.3278 or g.23290.CDS.4204 or g.23290.CDS.4599 or g.23290.CDS.3712 or g.23290.CDS.4488 or g.23290.CDS.6090

31. 9-methyl-3-hydroxy-decanoyl-ACP hydro-lyase, EC 4.2.1.59
   9-methyl-3-hydroxy-decanoyl-ACP -> 9-methyl-trans-dec-2-enoyl-ACP + Water  (cytosol)

32. 9mtdec2eACP[c][e]:nad[c]P+ oxidoreductase (A-specific, EC 1.3.1.10
   9-methyl-trans-dec-2-enoyl-ACP + proton + Nicotinamide adenine dinucleotide phosphate - reduced -> 9-methyl-decanoyl-ACP + Nicotinamide adenine dinucleotide phosphate  (cytosol)

33. 9-methyl-decanoyl-ACPmalonyl-[acyl-carrier-protein] C-acyltransferase (decarboxylating), EC 2.3.1.41
   9-methyl-decanoyl-ACP + proton + Malonyl-[acyl-carrier protein] -> 11-methyl-3-oxo-dodecanoyl-ACP + acyl carrier protein + Carbon dioxide  (cytosol)
   Genes: g.23290.CDS.2569 and g.23290.CDS.2154

34. 11-methyl-3-oxo-dodecanoyl-ACPNADP+ oxidoreductase, EC 1.1.1.100
   11-methyl-3-oxo-dodecanoyl-ACP + proton + Nicotinamide adenine dinucleotide phosphate - reduced <-> 11-methyl-3-hydroxy-dodecanoyl-ACP + Nicotinamide adenine dinucleotide phosphate  (cytosol)
   Genes: g.23290.CDS.4853 or g.23290.CDS.5110 or g.23290.CDS.5750 or g.23290.CDS.6026 or g.23290.CDS.4031 or g.23290.CDS.3278 or g.23290.CDS.4599 or g.23290.CDS.4204 or g.23290.CDS.3712 or g.23290.CDS.4488 or g.23290.CDS.6090 or g.23290.CDS.1329 or g.23290.CDS.5541 or g.23290.CDS.4887 or g.23290.CDS.4001 or g.23290.CDS.2395 or g.23290.CDS.1107 or g.23290.CDS.2933 or g.23290.CDS.3523 or g.23290.CDS.271 or g.23290.CDS.1153 or g.23290.CDS.5092 or g.23290.CDS.4351 or g.23290.CDS.5013 or g.23290.CDS.4399 or g.23290.CDS.4891 or g.23290.CDS.3235 or g.23290.CDS.6091 or g.23290.CDS.4487 or g.23290.CDS.3587

35. 11-methyl-3-hydroxy-dodecanoyl-ACP hydro-lyase, EC 4.2.1.59
   11-methyl-3-hydroxy-dodecanoyl-ACP -> 11-methyl-trans-dodec-2-enoyl-ACP + Water  (cytosol)

36. 11mtddec2eACP[c][e]:nad[c]P+ oxidoreductase (A-specific), EC 1.3.1.10
   11-methyl-trans-dodec-2-enoyl-ACP + proton + Nicotinamide adenine dinucleotide phosphate - reduced -> 11-methyl-dodecanoyl-ACP + Nicotinamide adenine dinucleotide phosphate  (cytosol)

37. 11-methyl-dodecanoyl-ACPmalonyl-[acyl-carrier-protein] C-acyltransferase (decarboxylating), EC 2.3.1.41
   11-methyl-dodecanoyl-ACP + proton + Malonyl-[acyl-carrier protein] -> 13-methyl-3-oxo-tetra-decanoyl-ACP + acyl carrier protein + Carbon dioxide  (cytosol)
   Genes: g.23290.CDS.2154 and g.23290.CDS.2569

38. 13-methyl-3-oxo-tetra-decanoyl-ACPNADP+ oxidoreductase, EC 1.1.1.100
   13-methyl-3-oxo-tetra-decanoyl-ACP + proton + Nicotinamide adenine dinucleotide phosphate - reduced <-> 13-methyl-3-hydroxy-tetra-decanoyl-ACP + Nicotinamide adenine dinucleotide phosphate  (cytosol)
   Genes: g.23290.CDS.3278 or g.23290.CDS.4599 or g.23290.CDS.4204 or g.23290.CDS.4853 or g.23290.CDS.5750 or g.23290.CDS.5110 or g.23290.CDS.6026 or g.23290.CDS.4031 or g.23290.CDS.4488 or g.23290.CDS.6090 or g.23290.CDS.3712 or g.23290.CDS.4001 or g.23290.CDS.1107 or g.23290.CDS.2395 or g.23290.CDS.2933 or g.23290.CDS.3523 or g.23290.CDS.271 or g.23290.CDS.1329 or g.23290.CDS.5541 or g.23290.CDS.4887 or g.23290.CDS.4399 or g.23290.CDS.4891 or g.23290.CDS.6091 or g.23290.CDS.3235 or g.23290.CDS.3587 or g.23290.CDS.4487 or g.23290.CDS.1153 or g.23290.CDS.5092 or g.23290.CDS.4351 or g.23290.CDS.5013

39. 13-methyl-3-hydroxy-tetra-decanoyl-ACP hydro-lyase, EC 4.2.1.59
   13-methyl-3-hydroxy-tetra-decanoyl-ACP -> 13-methyl-trans-tetra-dec-2-enoyl-ACP + Water  (cytosol)

40. 13mtmrs2eACP[c][e]:nad[c]P+ oxidoreductase (A-specific), EC 1.3.1.10
   13-methyl-trans-tetra-dec-2-enoyl-ACP + proton + Nicotinamide adenine dinucleotide phosphate - reduced -> 13-methyl-tetra-decanoyl-ACP + Nicotinamide adenine dinucleotide phosphate  (cytosol)

41. 13-methyl-tetra-decanoyl-ACPmalonyl-[acyl-carrier-protein] C-acyltransferase (decarboxylating), EC 2.3.1.41
   13-methyl-tetra-decanoyl-ACP + proton + Malonyl-[acyl-carrier protein] -> 15-methyl-3-oxo-hexa-decanoyl-ACP + acyl carrier protein + Carbon dioxide  (cytosol)
   Genes: g.23290.CDS.2154 and g.23290.CDS.2569

42. 15-methyl-3-oxo-hexa-decanoyl-ACPNADP+ oxidoreductase, EC 1.1.1.100
   15-methyl-3-oxo-hexa-decanoyl-ACP + proton + Nicotinamide adenine dinucleotide phosphate - reduced <-> 15-methyl-3-hydroxy-hexa-decanoyl-ACP + Nicotinamide adenine dinucleotide phosphate  (cytosol)
   Genes: g.23290.CDS.4488 or g.23290.CDS.6090 or g.23290.CDS.3712 or g.23290.CDS.4599 or g.23290.CDS.4204 or g.23290.CDS.3278 or g.23290.CDS.6026 or g.23290.CDS.4853 or g.23290.CDS.5750 or g.23290.CDS.5110 or g.23290.CDS.4031 or g.23290.CDS.3235 or g.23290.CDS.6091 or g.23290.CDS.4891 or g.23290.CDS.4399 or g.23290.CDS.3587 or g.23290.CDS.4487 or g.23290.CDS.4351 or g.23290.CDS.1153 or g.23290.CDS.5092 or g.23290.CDS.5013 or g.23290.CDS.4001 or g.23290.CDS.3523 or g.23290.CDS.2933 or g.23290.CDS.271 or g.23290.CDS.2395 or g.23290.CDS.1107 or g.23290.CDS.5541 or g.23290.CDS.1329 or g.23290.CDS.4887

43. 15-methyl-3-hydroxy-hexa-decanoyl-ACP hydro-lyase, EC 4.2.1.59
   15-methyl-3-hydroxy-hexa-decanoyl-ACP -> 15-methyl-trans-hexa-dec-2-enoyl-ACP + Water  (cytosol)

44. 15mtpalm2eACP[c][e]:nad[c]P+ oxidoreductase (A-specific), EC 1.3.1.10
   15-methyl-trans-hexa-dec-2-enoyl-ACP + proton + Nicotinamide adenine dinucleotide phosphate - reduced -> 15-methyl-hexa-decanoyl-ACP + Nicotinamide adenine dinucleotide phosphate  (cytosol)

45. 4-methyl-3-oxo-hexanoyl-ACPmalonyl-[acyl-carrier-protein] C-acyltransferase (decarboxylating), EC 2.3.1.41
   2-methylbutanoyl-ACP,2-methylbutyryl-ACP + proton + Malonyl-[acyl-carrier protein] -> 4-methyl-3-oxo-hexanoyl-ACP + acyl carrier protein + Carbon dioxide  (cytosol)
   Genes: g.23290.CDS.2569 and g.23290.CDS.2154

46. 4-methyl-3-oxo-hexanoyl-ACPNADP+ oxidoreductase, EC 1.1.1.100
   4-methyl-3-oxo-hexanoyl-ACP + proton + Nicotinamide adenine dinucleotide phosphate - reduced <-> 4-methyl-3-hydroxy-hexanoyl-ACP + Nicotinamide adenine dinucleotide phosphate  (cytosol)
   Genes: g.23290.CDS.4488 or g.23290.CDS.6090 or g.23290.CDS.3712 or g.23290.CDS.3278 or g.23290.CDS.4599 or g.23290.CDS.4204 or g.23290.CDS.4853 or g.23290.CDS.5750 or g.23290.CDS.5110 or g.23290.CDS.6026 or g.23290.CDS.4031 or g.23290.CDS.4891 or g.23290.CDS.4399 or g.23290.CDS.6091 or g.23290.CDS.3235 or g.23290.CDS.3587 or g.23290.CDS.4487 or g.23290.CDS.5092 or g.23290.CDS.1153 or g.23290.CDS.4351 or g.23290.CDS.5013 or g.23290.CDS.4001 or g.23290.CDS.1107 or g.23290.CDS.2395 or g.23290.CDS.3523 or g.23290.CDS.2933 or g.23290.CDS.271 or g.23290.CDS.1329 or g.23290.CDS.5541 or g.23290.CDS.4887

47. 4-methyl-3-hydroxy-hexanoyl-ACP hydro-lyase, EC 4.2.1.59
   4-methyl-3-hydroxy-hexanoyl-ACP -> 4-methyl-trans-hex-2-enoyl-ACP + Water  (cytosol)

48. 4mthex2eACP[c][e]:nad[c]P+ oxidoreductase (A-specific), EC 1.3.1.10
   4-methyl-trans-hex-2-enoyl-ACP + proton + Nicotinamide adenine dinucleotide phosphate - reduced -> 4-methyl-hexanoyl-ACP + Nicotinamide adenine dinucleotide phosphate  (cytosol)

49. 4-methyl-hexanoyl-ACPmalonyl-[acyl-carrier-protein] C-acyltransferase (decarboxylating), EC 2.3.1.41
   4-methyl-hexanoyl-ACP + proton + Malonyl-[acyl-carrier protein] -> 6-methyl-3-oxo-octanoyl-ACP + acyl carrier protein + Carbon dioxide  (cytosol)
   Genes: g.23290.CDS.2154 and g.23290.CDS.2569

50. 6-methyl-3-oxo-octanoyl-ACPNADP+ oxidoreductase, EC 1.1.1.100
   6-methyl-3-oxo-octanoyl-ACP + proton + Nicotinamide adenine dinucleotide phosphate - reduced <-> 6-methyl-3-hydroxy-octanoyl-ACP + Nicotinamide adenine dinucleotide phosphate  (cytosol)
   Genes: g.23290.CDS.3278 or g.23290.CDS.4599 or g.23290.CDS.4204 or g.23290.CDS.5750 or g.23290.CDS.4853 or g.23290.CDS.5110 or g.23290.CDS.6026 or g.23290.CDS.4031 or g.23290.CDS.4488 or g.23290.CDS.6090 or g.23290.CDS.3712 or g.23290.CDS.4001 or g.23290.CDS.2395 or g.23290.CDS.1107 or g.23290.CDS.3523 or g.23290.CDS.271 or g.23290.CDS.2933 or g.23290.CDS.1329 or g.23290.CDS.5541 or g.23290.CDS.4887 or g.23290.CDS.4399 or g.23290.CDS.4891 or g.23290.CDS.6091 or g.23290.CDS.3235 or g.23290.CDS.3587 or g.23290.CDS.4487 or g.23290.CDS.5092 or g.23290.CDS.1153 or g.23290.CDS.4351 or g.23290.CDS.5013

51. 6-methyl-3-hydroxy-octanoyl-ACP hydro-lyase, EC 4.2.1.59
   6-methyl-3-hydroxy-octanoyl-ACP -> 6-methyl-trans-oct-2-enoyl-ACP + Water  (cytosol)

52. 6mtoct2eACP[c][e]:nad[c]P+ oxidoreductase (A-specific), EC 1.3.1.10
   6-methyl-trans-oct-2-enoyl-ACP + proton + Nicotinamide adenine dinucleotide phosphate - reduced -> 6-methyl-octanoyl-ACP + Nicotinamide adenine dinucleotide phosphate  (cytosol)

53. 6-methyl-octanoyl-ACPmalonyl-[acyl-carrier-protein] C-acyltransferase (decarboxylating), EC 2.3.1.41
   6-methyl-octanoyl-ACP + proton + Malonyl-[acyl-carrier protein] -> 8-methyl-3-oxo-decanoyl-ACP + acyl carrier protein + Carbon dioxide  (cytosol)
   Genes: g.23290.CDS.2154 and g.23290.CDS.2569

54. 8-methyl-3-oxo-decanoyl-ACPNADP+ oxidoreductase, EC 1.1.1.100
   8-methyl-3-oxo-decanoyl-ACP + proton + Nicotinamide adenine dinucleotide phosphate - reduced <-> 8-methyl-3-hydroxy-decanoyl-ACP + Nicotinamide adenine dinucleotide phosphate  (cytosol)
   Genes: g.23290.CDS.1107 or g.23290.CDS.2395 or g.23290.CDS.271 or g.23290.CDS.3523 or g.23290.CDS.2933 or g.23290.CDS.4001 or g.23290.CDS.4887 or g.23290.CDS.1329 or g.23290.CDS.5541 or g.23290.CDS.4487 or g.23290.CDS.3587 or g.23290.CDS.4891 or g.23290.CDS.4399 or g.23290.CDS.3235 or g.23290.CDS.6091 or g.23290.CDS.5013 or g.23290.CDS.5092 or g.23290.CDS.1153 or g.23290.CDS.4351 or g.23290.CDS.3278 or g.23290.CDS.4599 or g.23290.CDS.4204 or g.23290.CDS.4031 or g.23290.CDS.5750 or g.23290.CDS.4853 or g.23290.CDS.5110 or g.23290.CDS.6026 or g.23290.CDS.6090 or g.23290.CDS.4488 or g.23290.CDS.3712

55. 8-methyl-3-hydroxy-decanoyl-ACP hydro-lyase, EC 4.2.1.59
   8-methyl-3-hydroxy-decanoyl-ACP -> 8-methyl-trans-dec-2-enoyl-ACP + Water  (cytosol)

56. 8mtdec2eACP[c][e]:nad[c]P+ oxidoreductase (A-specific), EC 1.3.1.10
   8-methyl-trans-dec-2-enoyl-ACP + proton + Nicotinamide adenine dinucleotide phosphate - reduced -> 8-methyl-decanoyl-ACP + Nicotinamide adenine dinucleotide phosphate  (cytosol)

57. 8-methyl-decanoyl-ACPmalonyl-[acyl-carrier-protein] C-acyltransferase (decarboxylating), EC 2.3.1.41
   8-methyl-decanoyl-ACP + proton + Malonyl-[acyl-carrier protein] -> 10-methyl-3-oxo-dodecanoyl-ACP + acyl carrier protein + Carbon dioxide  (cytosol)
   Genes: g.23290.CDS.2569 and g.23290.CDS.2154

58. 10-methyl-3-oxo-dodecanoyl-ACPNADP+ oxidoreductase, EC 1.1.1.100
   10-methyl-3-oxo-dodecanoyl-ACP + proton + Nicotinamide adenine dinucleotide phosphate - reduced <-> 10-methyl-3-hydroxy-dodecanoyl-ACP + Nicotinamide adenine dinucleotide phosphate  (cytosol)
   Genes: g.23290.CDS.3712 or g.23290.CDS.4488 or g.23290.CDS.6090 or g.23290.CDS.6026 or g.23290.CDS.4853 or g.23290.CDS.5750 or g.23290.CDS.5110 or g.23290.CDS.4031 or g.23290.CDS.4599 or g.23290.CDS.4204 or g.23290.CDS.3278 or g.23290.CDS.4351 or g.23290.CDS.1153 or g.23290.CDS.5092 or g.23290.CDS.5013 or g.23290.CDS.3235 or g.23290.CDS.6091 or g.23290.CDS.4399 or g.23290.CDS.4891 or g.23290.CDS.4487 or g.23290.CDS.3587 or g.23290.CDS.5541 or g.23290.CDS.1329 or g.23290.CDS.4887 or g.23290.CDS.4001 or g.23290.CDS.3523 or g.23290.CDS.2933 or g.23290.CDS.271 or g.23290.CDS.2395 or g.23290.CDS.1107

59. 10-methyl-3-hydroxy-dodecanoyl-ACP hydro-lyase, EC 4.2.1.59
   10-methyl-3-hydroxy-dodecanoyl-ACP -> 10-methyl-trans-dodec-2-enoyl-ACP + Water  (cytosol)

60. 10mtddec2eACP[c][e]:nad[c]P+ oxidoreductase (A-specific), EC 1.3.1.10
   10-methyl-trans-dodec-2-enoyl-ACP + proton + Nicotinamide adenine dinucleotide phosphate - reduced -> 10-methyl-dodecanoyl-ACP + Nicotinamide adenine dinucleotide phosphate  (cytosol)

61. 10-methyl-dodecanoyl-ACPmalonyl-[acyl-carrier-protein] C-acyltransferase (decarboxylating), EC 2.3.1.41
   10-methyl-dodecanoyl-ACP + proton + Malonyl-[acyl-carrier protein] -> 12-methyl-3-oxo-tetra-decanoyl-ACP + acyl carrier protein + Carbon dioxide  (cytosol)
   Genes: g.23290.CDS.2154 and g.23290.CDS.2569

62. 12-methyl-3-oxo-tetra-decanoyl-ACPNADP+ oxidoreductase, EC 1.1.1.100
   12-methyl-3-oxo-tetra-decanoyl-ACP + proton + Nicotinamide adenine dinucleotide phosphate - reduced <-> 12-methyl-3-hydroxy-tetra-decanoyl-ACP + Nicotinamide adenine dinucleotide phosphate  (cytosol)
   Genes: g.23290.CDS.6026 or g.23290.CDS.5750 or g.23290.CDS.4853 or g.23290.CDS.5110 or g.23290.CDS.4031 or g.23290.CDS.4599 or g.23290.CDS.4204 or g.23290.CDS.3278 or g.23290.CDS.3712 or g.23290.CDS.4488 or g.23290.CDS.6090 or g.23290.CDS.5541 or g.23290.CDS.1329 or g.23290.CDS.4887 or g.23290.CDS.4001 or g.23290.CDS.3523 or g.23290.CDS.2933 or g.23290.CDS.271 or g.23290.CDS.1107 or g.23290.CDS.2395 or g.23290.CDS.4351 or g.23290.CDS.5092 or g.23290.CDS.1153 or g.23290.CDS.5013 or g.23290.CDS.6091 or g.23290.CDS.3235 or g.23290.CDS.4399 or g.23290.CDS.4891 or g.23290.CDS.3587 or g.23290.CDS.4487

63. 12-methyl-3-hydroxy-tetra-decanoyl-ACP hydro-lyase, EC 4.2.1.59
   12-methyl-3-hydroxy-tetra-decanoyl-ACP -> 12-methyl-trans-tetra-dec-2-enoyl-ACP + Water  (cytosol)

64. 12mtmrs2eACP[c][e]:nad[c]P+ oxidoreductase (A-specific), EC 1.3.1.10
   12-methyl-trans-tetra-dec-2-enoyl-ACP + proton + Nicotinamide adenine dinucleotide phosphate - reduced -> 12-methyl-tetra-decanoyl-ACP + Nicotinamide adenine dinucleotide phosphate  (cytosol)

65. 12-methyl-tetra-decanoyl-ACPmalonyl-[acyl-carrier-protein] C-acyltransferase (decarboxylating), EC 2.3.1.41
   12-methyl-tetra-decanoyl-ACP + proton + Malonyl-[acyl-carrier protein] -> 14-methyl-3-oxo-hexa-decanoyl-ACP + acyl carrier protein + Carbon dioxide  (cytosol)
   Genes: g.23290.CDS.2569 and g.23290.CDS.2154

66. 14-methyl-3-oxo-hexa-decanoyl-ACPNADP+ oxidoreductase, EC 1.1.1.100
   14-methyl-3-oxo-hexa-decanoyl-ACP + proton + Nicotinamide adenine dinucleotide phosphate - reduced <-> 14-methyl-3-hydroxy-hexa-decanoyl-ACP + Nicotinamide adenine dinucleotide phosphate  (cytosol)
   Genes: g.23290.CDS.2395 or g.23290.CDS.1107 or g.23290.CDS.3523 or g.23290.CDS.2933 or g.23290.CDS.271 or g.23290.CDS.4001 or g.23290.CDS.4887 or g.23290.CDS.1329 or g.23290.CDS.5541 or g.23290.CDS.3587 or g.23290.CDS.4487 or g.23290.CDS.4399 or g.23290.CDS.4891 or g.23290.CDS.6091 or g.23290.CDS.3235 or g.23290.CDS.5013 or g.23290.CDS.1153 or g.23290.CDS.5092 or g.23290.CDS.4351 or g.23290.CDS.3278 or g.23290.CDS.4204 or g.23290.CDS.4599 or g.23290.CDS.4031 or g.23290.CDS.4853 or g.23290.CDS.5750 or g.23290.CDS.5110 or g.23290.CDS.6026 or g.23290.CDS.6090 or g.23290.CDS.4488 or g.23290.CDS.3712

67. 14-methyl-3-hydroxy-hexa-decanoyl-ACP hydro-lyase, EC 4.2.1.59
   14-methyl-3-hydroxy-hexa-decanoyl-ACP -> 14-methyl-trans-hexa-dec-2-enoyl-ACP + Water  (cytosol)

68. 14mtpalm2eACP[c][e]:nad[c]P+ oxidoreductase (A-specific), EC 1.3.1.10
   14-methyl-trans-hexa-dec-2-enoyl-ACP + proton + Nicotinamide adenine dinucleotide phosphate - reduced -> 14-methyl-hexa-decanoyl-ACP + Nicotinamide adenine dinucleotide phosphate  (cytosol)